Gut microbiome atlas model msp_1034: beta-Alanine metabolism
Organism: Anaeroglobus geminatus (metagenomic species pangenome msp_1034)
3 reactions.
The model file names no subsystems; reactions are grouped by the subsystem or pathway that their identifiers have in BiGG, VMH, KEGG or MetaCyc, so a group may be only a fragment of its pathway.

1. beta-Aminopropion aldehyde:NAD+ oxidoreductase, EC 1.2.1.3
   H2O + NAD + 3-Aminopropanal => NADH + 2 H+ + beta-Alanine  (cytosol)

2. (R)-Pantoate:beta-alanine ligase (AMP-forming), EC 6.3.2.1
   ATP + beta-Alanine + Pantoate => PPi + AMP + PAN  (cytosol)

3. Propanoyl-CoA:(acceptor) 2,3-oxidoreductase, EC 1.3.99.3
   Acrylyl-CoA + FADH2 => FAD + Propionyl-CoA  (cytosol)